Phylloquinone biosynthesis in Arabidopsis thaliana
Subsystem of Model Exported from COBRA Toolbox (emilpaulitz/PCM), a genome-scale metabolic model of Arabidopsis thaliana. It holds 11 reactions and 4 genes.

1. (1R,6R)-6-hydroxy-2-succinylcyclohexa-2,4-diene-1-carboxylate hydrolyase (2-succinylbenzoate-forming) (R04031), EC 4.2.1.113
   (1R,6R)-6-Hydroxy-2-succinylcyclohexa-2,4-diene-1-carboxylate -> H2O, water + 2-Succinylbenzoate  (chloroplast)
   Genes: At1g68890/At1g68900
   Rhea 10196, 10197; KEGG R04031; MetaNetX MNXR148517
   Note: Imported from aragem model, gpr from Uniprot

2. R12254
   O2, oxygen + 2 1,4-Dihydroxy-2-naphthoate <-> 2 H2O, water + 2 2-Carboxy-1,4-naphthoquinone  (chloroplast)
   Genes: unknown gene
   KEGG R12254; MetaNetX MNXR163736
   Note: Modified to account for stoichiometry; Mechanism unknown

3. 1,4-dihydroxy-2-naphthoyl-CoA hydrolase (R07262), EC 3.1.2.28
   H2O, water + 1,4-Dihydroxy-2-naphthoyl-CoA <-> Coenzyme A + 4 H+, proton + 1,4-Dihydroxy-2-naphthoate  (chloroplast)
   Genes: unknown gene
   Rhea 26309, 26310; KEGG R07262; MetaNetX MNXR159798

4. 2-succinyl-5-enolpyruvyl-6-hydroxy-3-cyclohexene-1-carboxylate synthase (R08165), EC 2.2.1.9
   alpha-Ketoglutarate, 2-Oxoglutarate + 2 H+, proton + Isochorismate -> CO2, carbon dioxide + 2-Succinyl-5-enolpyruvyl-6-hydroxy-3-cyclohexene-1-carboxylate  (chloroplast)
   Genes: At1g68890/At1g68900
   Rhea 25593, 25594; KEGG R08165; MetaNetX MNXR146404
   Note: Imported from aragem model, gpr from Uniprot

5. 2-succinyl-6-hydroxy-2,4-cyclohexadiene-1-carboxylate synthase (R08166), EC 4.2.99.20
   2-Succinyl-5-enolpyruvyl-6-hydroxy-3-cyclohexene-1-carboxylate -> Pyruvate + H+, proton + (1R,6R)-6-Hydroxy-2-succinylcyclohexa-2,4-diene-1-carboxylate  (chloroplast)
   Genes: At1g68890/At1g68900
   Rhea 25597, 25598; KEGG R08166; MetaNetX MNXR150168
   Note: Imported from aragem model, gpr from Uniprot

6. O-succinylbenzoate:CoA ligase (AMP-forming) (R04030), EC 6.2.1.26
   Adenosine 5-triphosphate + Coenzyme A + 3 H+, proton + 2-Succinylbenzoate -> Diphosphate, Pyrophosphate + Adenosine 5-monophosphate + 2-Succinylbenzoyl-CoA  (chloroplast)
   Genes: AAE14 [At1g30520]
   Rhea 17009, 17010; KEGG R04030; MetaNetX MNXR146487
   Note: Imported from aragem model, gpr from Uniprot

7. 4-(2-carboxyphenyl)-4-oxobutanoyl-CoA dehydratase (cyclizing) (R07263), EC 4.1.3.36
   2-Succinylbenzoyl-CoA -> H2O, water + 1,4-Dihydroxy-2-naphthoyl-CoA  (chloroplast)
   Genes: GRMZM2G060156_T01.CDS or GRMZM2G060156_T02.CDS
   Rhea 26562, 26563; KEGG R07263; MetaNetX MNXR110946
   Note: Evidence and GPR from Uniprot or BRENDA

8. dithiothreitol reductase; mechanism unknown; required forphylloquinone biosynthesis (red_dThThr_h)
   Nicotinamide adenine dinucleotide phosphate - reduced + H+, proton + Oxidized dithiothreitol -> Nicotinamide adenine dinucleotide phosphate + Dithiothreitol  (chloroplast)

9. phylloquinone:oxidized-dithiothreitol oxidoreductase (R03511), EC 1.17.4.4
   Vitamin K1 epoxide + Dithiothreitol -> H2O, water + Phylloquinone + Oxidized dithiothreitol  (chloroplast)
   Genes: unknown gene
   KEGG R03511; MetaNetX MNXR108218

10. peptidyl-glutamate 4-carboxylase (2-methyl-3-phytyl-1,4-naphthoquinone-epoxidizing) (R05144), EC 4.1.1.90
   O2, oxygen + CO2, carbon dioxide + Phylloquinol + Gla protein precursor -> H2O, water + Vitamin K1 epoxide + Gla protein  (chloroplast)
   Genes: unknown gene
   KEGG R05144; MetaNetX MNXR109351

11. recycling of Gla protein precursor; mechanism unknown; required for phylloquinone biosynthesis (glaProt_h)
   Gla protein -> CO2, carbon dioxide + Gla protein precursor  (chloroplast)